983706.0 (lanl/friendlyNets): Galactose metabolism
Organism: Bifidobacterium reuteri
11 reactions and 17 genes.
The model file names no subsystems; reactions are grouped by the subsystem or pathway that their identifiers have in BiGG, VMH, KEGG or MetaCyc, so a group may be only a fragment of its pathway.

1. UDPglucose 4-epimerase (rxn00214_c0), EC 5.1.3.2
   UDP-glucose ⇌ UDP-galactose  (cytosol)
   Genes: WP_150335492.1 or WP_150336129.1 or WP_150336097.1 or WP_044088956.1

2. UDP-D-galactopyranose furanomutase (rxn00358_c0), EC 5.4.99.9
   UDP-galactose ⇌ UDP-D-galacto-1,4-furanose  (cytosol)
   Genes: WP_044089853.1

3. UDPglucose:alpha-D-galactose-1-phosphate uridylyltransferase (rxn00701_c0), EC 2.7.7.12
   UDP-glucose + D-Galactose 1-phosphate ⇌ UDP-galactose + Glucose-1-phosphate  (cytosol)
   Genes: WP_150335747.1

4. N-Acetyl-D-galactosamine 6-phosphate amidohydrolase (rxn03504_c0), EC 3.5.1.25
   N-Acetyl-D-galactosamine 6-phosphate + H2O ⇌ D-Galactosamine 6-phosphate + Acetate  (cytosol)
   Genes: WP_044088799.1 or WP_044088985.1

5. a-galactosidase (stachyose) (rxn02596_c0), EC 3.2.1.22
   Stachyose + H2O → Galactose + Melitose  (cytosol)
   Genes: WP_150335817.1 or WP_150335800.1 or WP_150335335.1 or WP_150335133.1 or WP_223847960.1

6. melibiose galactohydrolase (rxn00817_c0), EC 3.2.1.22
   Melibiose + H2O ⇌ D-Glucose + Galactose  (cytosol)
   Genes: WP_150335817.1 or WP_150335800.1 or WP_150335335.1 or WP_150335133.1 or WP_223847960.1

7. ATP:D-galactose 1-phosphotransferase (rxn00808_c0), EC 2.7.1.6
   ATP + Galactose → ADP + H+ + D-Galactose 1-phosphate  (cytosol)
   Genes: WP_150335746.1

8. UTP:alpha-D-galactose-1-phosphate uridylyltransferase (rxn00355_c0), EC 2.7.7.10
   D-Galactose 1-phosphate + UTP → PPi + UDP-galactose  (cytosol)
   Genes: WP_150335747.1

9. Raffinose galactohydrolase (rxn00818_c0), EC 3.2.1.22
   Melitose + H2O → Sucrose + Galactose  (cytosol)
   Genes: WP_150335817.1 or WP_150335800.1 or WP_150335335.1 or WP_150335133.1 or WP_223847960.1

10. sucrose glucohydrolase (rxn00575_c0), EC 3.2.1.10, 3.2.1.20, 3.2.1.48
   Sucrose + H2O → D-Glucose + D-Fructose  (cytosol)
   Genes: WP_150335741.1 or WP_223847888.1 or WP_044090350.1

11. rxn03838 (rxn03838_c0), EC 3.2.1.22
   Manninotriose + H2O → Galactose + Melibiose  (cytosol)
   Genes: WP_150335817.1 or WP_150335800.1 or WP_150335335.1 or WP_150335133.1 or WP_223847960.1